Pathway: Biosynthesis of secondary metabolites - Vagococcus lutrae
KEGG pathway vlu01110
Organism: Vagococcus lutrae (Prokaryotes > Bacteria > Bacilli > Vagococcus)
Genes are placed on KEGG's reference pathway by orthology. The organism may not use every step.
Only part of this genome's gene assignments is listed here.
Class: Pathway map

[dTDP-L-Rha biosynthesis, Glc-1P => dTDP-L-Rha (module M00793, complete in this genome)]
Step 1: D-Glucose 1-phosphate <=> dTDP-glucose. dTTP + D-Glucose 1-phosphate <=> Diphosphate + dTDP-glucose (R02328, EC 2.7.7.24). Catalysed by glucose-1-phosphate thymidylyltransferase: rfbA (M2919_08830).
Step 2: dTDP-glucose <=> dTDP-4-oxo-6-deoxy-D-glucose. dTDP-glucose <=> dTDP-4-oxo-6-deoxy-D-glucose + H2O (R06513, EC 4.2.1.46). Catalysed by dTDP-glucose 4,6-dehydratase: rfbB (M2919_08840).
Step 3: dTDP-4-oxo-6-deoxy-D-glucose <=> dTDP-4-dehydro-beta-L-rhamnose (R06514, EC 5.1.3.13). Catalysed by dTDP-4-dehydrorhamnose 3,5-epimerase: rfbC (M2919_08835).
Step 4: dTDP-4-dehydro-beta-L-rhamnose <=> dTDP-L-rhamnose. dTDP-L-rhamnose + NADP+ <=> dTDP-4-dehydro-beta-L-rhamnose + NADPH + H+ (R02777, EC 1.1.1.133). Catalysed by dTDP-4-dehydrorhamnose reductase: rfbD (M2919_08845).

[C10-C20 isoprenoid biosynthesis, bacteria (module M00364, complete in this genome)]
Step 1: Dimethylallyl diphosphate + Isopentenyl diphosphate <=> Geranyl diphosphate. Dimethylallyl diphosphate + Isopentenyl diphosphate <=> Diphosphate + Geranyl diphosphate (R01658, EC 2.5.1.1). Catalysed by geranylgeranyl diphosphate synthase, type II: M2919_04055.
Step 2: Geranyl diphosphate + Isopentenyl diphosphate <=> trans,trans-Farnesyl diphosphate. Geranyl diphosphate + Isopentenyl diphosphate <=> Diphosphate + trans,trans-Farnesyl diphosphate (R02003, EC 2.5.1.10). Catalysed by geranylgeranyl diphosphate synthase, type II: M2919_04055.
Step 3: trans,trans-Farnesyl diphosphate + Isopentenyl diphosphate <=> Geranylgeranyl diphosphate. trans,trans-Farnesyl diphosphate + Isopentenyl diphosphate <=> Diphosphate + Geranylgeranyl diphosphate (R02061, EC 2.5.1.29). Catalysed by geranylgeranyl diphosphate synthase, type II: M2919_04055.

[Cysteine biosynthesis, serine => cysteine (module M00021, complete in this genome)]
Step 1: L-Serine <=> O-Acetyl-L-serine. L-Serine + Acetyl-CoA <=> O-Acetyl-L-serine + CoA (R00586, EC 2.3.1.30). Catalysed by serine O-acetyltransferase: cysE (M2919_07440).
Step 2: O-Acetyl-L-serine + Hydrogen sulfide <=> L-Cysteine. O-Acetyl-L-serine + Hydrogen sulfide <=> L-Cysteine + Acetate (R00897, EC 2.5.1.47). Catalysed by cysteine synthase: cysK (M2919_01320).

[Shikimate pathway, phosphoenolpyruvate + erythrose-4P => chorismate (module M00022, partly present)]
Step 1: Phosphoenolpyruvate + D-Erythrose 4-phosphate <=> 2-Dehydro-3-deoxy-D-arabino-heptonate 7-phosphate. Phosphoenolpyruvate + D-Erythrose 4-phosphate + H2O <=> 2-Dehydro-3-deoxy-D-arabino-heptonate 7-phosphate + Orthophosphate (R01826, EC 2.5.1.54). Catalysed by 3-deoxy-7-phosphoheptulonate synthase: aroF (M2919_00845).
Step 2: 2-Dehydro-3-deoxy-D-arabino-heptonate 7-phosphate <=> 3-Dehydroquinate. 2-Dehydro-3-deoxy-D-arabino-heptonate 7-phosphate <=> 3-Dehydroquinate + Orthophosphate (R03083, EC 4.2.3.4). Catalysed by 3-dehydroquinate synthase: aroB (M2919_00850).
Step 3: 3-Dehydroquinate <=> 3-Dehydroshikimate. 3-Dehydroquinate <=> 3-Dehydroshikimate + H2O (R03084, EC 4.2.1.10). Catalysed by 3-dehydroquinate dehydratase I: M2919_09225.
Step 4: 3-Dehydroshikimate <=> Shikimate. Reaction R02413.
Step 5: Shikimate <=> Shikimate 3-phosphate. Reaction R02412.
Step 6: Shikimate 3-phosphate <=> 5-O-(1-Carboxyvinyl)-3-phosphoshikimate. Phosphoenolpyruvate + Shikimate 3-phosphate <=> Orthophosphate + 5-O-(1-Carboxyvinyl)-3-phosphoshikimate (R03460, EC 2.5.1.19). Catalysed by 3-phosphoshikimate 1-carboxyvinyltransferase: aroA (M2919_00860).
Step 7: 5-O-(1-Carboxyvinyl)-3-phosphoshikimate <=> Chorismate. 5-O-(1-Carboxyvinyl)-3-phosphoshikimate <=> Chorismate + Orthophosphate (R01714, EC 4.2.3.5). Catalysed by chorismate synthase: aroC (M2919_00855).

[C5 isoprenoid biosynthesis, mevalonate pathway (module M00095, partly present)]
Step 1: Acetyl-CoA <=> Acetoacetyl-CoA. 2 Acetyl-CoA <=> CoA + Acetoacetyl-CoA (R00238, EC 2.3.1.9). Catalysed by acetyl-CoA C-acetyltransferase: M2919_08380.
Step 2: Acetoacetyl-CoA + Acetyl-CoA <=> (S)-3-Hydroxy-3-methylglutaryl-CoA. Reaction R01978.
Step 3: (S)-3-Hydroxy-3-methylglutaryl-CoA <=> (R)-Mevalonate. Reaction R02082.
Step 4: (R)-Mevalonate <=> (R)-5-Phosphomevalonate. ATP + (R)-Mevalonate <=> ADP + (R)-5-Phosphomevalonate (R02245, EC 2.7.1.36). Catalysed by mevalonate kinase: mvk (M2919_02000).
Step 5: (R)-5-Phosphomevalonate <=> (R)-5-Diphosphomevalonate. Reaction R03245.
Step 6: (R)-5-Diphosphomevalonate <=> Isopentenyl diphosphate. ATP + (R)-5-Diphosphomevalonate <=> ADP + Orthophosphate + Isopentenyl diphosphate + CO2 (R01121, EC 4.1.1.33). Catalysed by diphosphomevalonate decarboxylase: mvaD (M2919_02005).
Step 7: Isopentenyl diphosphate <=> Dimethylallyl diphosphate (R01123, EC 5.3.3.2). Catalysed by isopentenyl-diphosphate Delta-isomerase: fni (M2919_02015).

[Further reactions]
  3-Methyl-2-oxobutanoic acid <=> L-Valine. L-Valine + 2-Oxoglutarate <=> 3-Methyl-2-oxobutanoic acid + L-Glutamate (R01214, EC 2.6.1.42). Catalysed by branched-chain amino acid aminotransferase: M2919_02475.
  (S)-3-Methyl-2-oxopentanoic acid <=> L-Isoleucine. L-Isoleucine + 2-Oxoglutarate <=> (S)-3-Methyl-2-oxopentanoic acid + L-Glutamate (R02199, EC 2.6.1.42). Catalysed by branched-chain amino acid aminotransferase: M2919_02475.
  Coproporphyrinogen III <=> Protoporphyrinogen IX. Coproporphyrinogen III + 2 S-Adenosyl-L-methionine <=> Protoporphyrinogen IX + 2 CO2 + 2 L-Methionine + 2 5'-Deoxyadenosine (R06895, EC 1.3.98.3). Catalysed by oxygen-independent coproporphyrinogen III oxidase: hemW (M2919_01385).
  Glycine <=> Ammonia. Glycine + Tetrahydrofolate + NAD+ <=> 5,10-Methylenetetrahydrofolate + Ammonia + CO2 + NADH + H+ (R01221, EC 1.4.1.27). Catalysed by glycine cleavage system P protein (glycine dehydrogenase) subunit 1: gcvPA (M2919_00805); glycine cleavage system P protein (glycine dehydrogenase) subunit 2: gcvPB (M2919_00810); dihydrolipoyl dehydrogenase: lpdA (M2919_00525), lpdA (M2919_02365), lpdA (M2919_04645); glycine cleavage system T protein (aminomethyltransferase): gcvT (M2919_00795); glycine cleavage system H protein: M2919_01105.
  Riboflavin <=> FMN. ATP + Riboflavin <=> ADP + FMN (R00549, EC 2.7.1.26). Catalysed by riboflavin kinase / FMN adenylyltransferase: ribF (M2919_01380).
  FMN <=> FAD. ATP + FMN <=> Diphosphate + FAD (R00161, EC 2.7.7.2). Catalysed by riboflavin kinase / FMN adenylyltransferase: ribF.
  D-Fructose 6-phosphate <=> D-Mannose 6-phosphate. D-Mannose 6-phosphate <=> D-Fructose 6-phosphate (R00772, EC 5.3.1.8). Catalysed by mannose-6-phosphate isomerase: manA (M2919_07180).
  D-Mannose 6-phosphate <=> D-Mannose 1-phosphate (R01818, EC 5.4.2.8). Catalysed by phosphomannomutase: M2919_09660.
  4-(Cytidine 5'-diphospho)-2-C-methyl-D-erythritol <=> 2-Phospho-4-(cytidine 5'-diphospho)-2-C-methyl-D-erythritol. 4-(Cytidine 5'-diphospho)-2-C-methyl-D-erythritol + ATP <=> 2-Phospho-4-(cytidine 5'-diphospho)-2-C-methyl-D-erythritol + ADP (R05634, EC 2.7.1.148). Catalysed by 4-diphosphocytidyl-2-C-methyl-D-erythritol kinase: ispE (M2919_06245).
  L-Methionine <=> S-Adenosyl-L-methionine. Orthophosphate + Diphosphate + S-Adenosyl-L-methionine <=> ATP + L-Methionine + H2O (R00177, EC 2.5.1.6). Catalysed by S-adenosylmethionine synthetase: metK (M2919_03830).
  LL-2,6-Diaminoheptanedioate <=> meso-2,6-Diaminoheptanedioate (R02735, EC 5.1.1.7). Catalysed by diaminopimelate epimerase: M2919_02635.
  Ammonia <=> L-Glutamine. ATP + L-Glutamate + Ammonia <=> ADP + Orthophosphate + L-Glutamine (R00253, EC 6.3.1.2). Catalysed by glutamine synthetase: glnA (M2919_02910).
  L-Glutamine <=> Carbamoyl phosphate. 2 ATP + L-Glutamine + HCO3- + H2O <=> 2 ADP + Orthophosphate + L-Glutamate + Carbamoyl phosphate (R00575, EC 6.3.5.5). Catalysed by carbamoyl-phosphate synthase large subunit: carB (M2919_01775).
  Acyl-carrier protein + Malonyl-CoA <=> Malonyl-[acyl-carrier protein]. Malonyl-CoA + Acyl-carrier protein <=> CoA + Malonyl-[acyl-carrier protein] (R01626, EC 2.3.1.39). Catalysed by [acyl-carrier-protein] S-malonyltransferase: fabD (M2919_03030).
  Acetyl-CoA <=> Malonyl-CoA. ATP + Acetyl-CoA + HCO3- <=> ADP + Orthophosphate + Malonyl-CoA (R00742, EC 6.4.1.2). Catalysed by acetyl-CoA carboxylase, biotin carboxylase subunit: M2919_03005; acetyl-CoA carboxylase carboxyl transferase subunit alpha: M2919_02995; acetyl-CoA carboxylase carboxyl transferase subunit beta: accD (M2919_03000); acetyl-CoA carboxylase biotin carboxyl carrier protein: accB (M2919_03015).
  cis-beta-D-Glucosyl-2-hydroxycinnamate <=> cis-2-Hydroxycinnamate. cis-beta-D-Glucosyl-2-hydroxycinnamate + H2O <=> cis-2-Hydroxycinnamate + D-Glucose (R04998, EC 3.2.1.21). Catalysed by beta-glucosidase: bglX (M2919_05960).
  Malonyl-CoA <=> Dodecanoyl-[acyl-carrier protein]. Malonyl-CoA + Acetyl-CoA <=> Dodecanoyl-[acyl-carrier protein] (R11671). Catalysed by [acyl-carrier-protein] S-malonyltransferase: fabD.
  Phosphoenolpyruvate + Glycerone <=> Pyruvate + Glycerone phosphate (R01012, EC 2.7.1.121). Catalysed by phosphoenolpyruvate---glycerone phosphotransferase subunit DhaK: dhaK (M2919_08460).
  Pyruvate <=> Phosphoenolpyruvate. ATP + Pyruvate <=> ADP + Phosphoenolpyruvate (R00200, EC 2.7.1.40). Catalysed by pyruvate kinase: pyk (M2919_00905).
  Pyruvate <=> Acetyl-CoA. Pyruvate + CoA + NAD+ <=> Acetyl-CoA + CO2 + NADH + H+ (R00209, EC 1.2.1.104). Catalysed by pyruvate dehydrogenase E1 component subunit alpha: pdhA (M2919_00510), pdhA (M2919_02980); pyruvate dehydrogenase E1 component subunit beta: M2919_00515, M2919_02975; dihydrolipoyl dehydrogenase: lpdA; pyruvate dehydrogenase E2 component (dihydrolipoyllysine-residue acetyltransferase): M2919_00520, M2919_02970, M2919_04630.
  Dimethylallyl diphosphate <=> tRNA containing 6-isopentenyladenosine. Dimethylallyl diphosphate + tRNA adenine <=> Diphosphate + tRNA containing 6-isopentenyladenosine (R01122, EC 2.5.1.75). Catalysed by tRNA dimethylallyltransferase: miaA (M2919_09350).
  2-Oxoglutarate <=> Succinyl-CoA. 2-Oxoglutarate + CoA + NAD+ <=> Succinyl-CoA + CO2 + NADH + H+ (R08549, EC 1.2.1.105). Catalysed by dihydrolipoyl dehydrogenase: lpdA.
  3-Phospho-D-glycerate <=> 3-Phospho-D-glyceroyl phosphate. ATP + 3-Phospho-D-glycerate <=> ADP + 3-Phospho-D-glyceroyl phosphate (R01512, EC 2.7.2.3). Catalysed by phosphoglycerate kinase: M2919_02130.
  L-Serine <=> Pyruvate. L-Serine <=> Pyruvate + Ammonia (R00220, EC 4.3.1.17). Catalysed by L-serine dehydratase: sdaAB (M2919_03860), sdaAA (M2919_03865).
  2-Oxo-5-methylthiopentanoic acid <=> Homomethionine. 2-Oxo-5-methylthiopentanoic acid + L-Amino acid <=> Homomethionine + 2-Oxo acid (R08622, EC 2.6.1.-). Catalysed by branched-chain amino acid aminotransferase: M2919_02475.
  2-Phospho-D-glycerate <=> Phosphoenolpyruvate. 2-Phospho-D-glycerate <=> Phosphoenolpyruvate + H2O (R00658, EC 4.2.1.11). Catalysed by enolase 1/2/3: eno (M2919_02115).
  2-Phospho-D-glycerate <=> 3-Phospho-D-glycerate (R01518, EC 5.4.2.11, 5.4.2.12). Catalysed by 2,3-bisphosphoglycerate-dependent phosphoglycerate mutase: gpmA (M2919_02720); 2,3-bisphosphoglycerate-independent phosphoglycerate mutase: gpmI (M2919_02120).
  Ammonia <=> Carbamoyl phosphate. ATP + Ammonia + HCO3- <=> ADP + Carbamoyl phosphate + H2O (R00150, EC 2.7.2.2). Catalysed by carbamate kinase: arcC (M2919_06905).
  Ammonia <=> L-Glutamine. L-Glutamine + H2O <=> L-Glutamate + Ammonia (R00256, EC 6.3.5.5). Catalysed by carbamoyl-phosphate synthase large subunit: carB.
  L-Proline <=> (S)-1-Pyrroline-5-carboxylate. L-Proline + NAD+ <=> (S)-1-Pyrroline-5-carboxylate + NADH + H+ (R01248, EC 1.5.1.2). Catalysed by pyrroline-5-carboxylate reductase: proC (M2919_02590), proC (M2919_03890).
  L-Proline <=> (S)-1-Pyrroline-5-carboxylate. L-Proline + NADP+ <=> (S)-1-Pyrroline-5-carboxylate + NADPH + H+ (R01251, EC 1.5.1.2). Catalysed by pyrroline-5-carboxylate reductase: proC.
  ATP + Glycerol <=> ADP + sn-Glycerol 3-phosphate (R00847, EC 2.7.1.30). Catalysed by glycerol kinase: glpK (M2919_08395).
  sn-Glycerol 3-phosphate <=> 1-Acyl-sn-glycerol 3-phosphate. Acyl phosphate + sn-Glycerol 3-phosphate <=> 1-Acyl-sn-glycerol 3-phosphate + Orthophosphate (R12241, EC 2.3.1.275). Catalysed by acyl phosphate:glycerol-3-phosphate acyltransferase: plsY (M2919_00980).
  D-Ribulose 5-phosphate <=> D-Xylulose 5-phosphate (R01529, EC 5.1.3.1). Catalysed by ribulose-phosphate 3-epimerase: rpe (M2919_03660).
  D-Fructose 6-phosphate <=> D-Fructose 1,6-bisphosphate. ATP + D-Fructose 6-phosphate <=> ADP + D-Fructose 1,6-bisphosphate (R00756, EC 2.7.1.11). Catalysed by 6-phosphofructokinase 1: pfkA (M2919_00900).
  D-Fructose 1,6-bisphosphate <=> Glycerone phosphate + D-Glyceraldehyde 3-phosphate (R01068, EC 4.1.2.13). Catalysed by fructose-bisphosphate aldolase, class II: M2919_05465.
  D-Glyceraldehyde 3-phosphate <=> Glycerone phosphate (R01015, EC 5.3.1.1). Catalysed by triosephosphate isomerase (TIM): tpiA (M2919_02125).
  D-Glyceraldehyde 3-phosphate <=> 3-Phospho-D-glyceroyl phosphate. D-Glyceraldehyde 3-phosphate + Orthophosphate + NAD+ <=> 3-Phospho-D-glyceroyl phosphate + NADH + H+ (R01061, EC 1.2.1.12). Catalysed by glyceraldehyde 3-phosphate dehydrogenase (phosphorylating): gap (M2919_02135).
  D-Glyceraldehyde 3-phosphate + D-Fructose 6-phosphate <=> D-Erythrose 4-phosphate + D-Xylulose 5-phosphate. D-Fructose 6-phosphate + D-Glyceraldehyde 3-phosphate <=> D-Erythrose 4-phosphate + D-Xylulose 5-phosphate (R01067, EC 2.2.1.1). Catalysed by transketolase: tkt (M2919_00225).
  D-Glyceraldehyde 3-phosphate + Sedoheptulose 7-phosphate <=> D-Xylulose 5-phosphate + D-Ribose 5-phosphate. Sedoheptulose 7-phosphate + D-Glyceraldehyde 3-phosphate <=> D-Ribose 5-phosphate + D-Xylulose 5-phosphate (R01641, EC 2.2.1.1). Catalysed by transketolase: tkt.
  D-Ribose 5-phosphate <=> D-Ribulose 5-phosphate (R01056, EC 5.3.1.6). Catalysed by ribose 5-phosphate isomerase A: rpiA (M2919_06700).
  D-Fructose 6-phosphate <=> D-Fructose 1,6-bisphosphate. D-Fructose 1,6-bisphosphate + H2O <=> D-Fructose 6-phosphate + Orthophosphate (R00762, EC 3.1.3.11). Catalysed by fructose-1,6-bisphosphatase III: M2919_04125.
  2-Oxoadipate <=> Glutaryl-CoA. 2-Oxoadipate + CoA + NAD+ <=> Glutaryl-CoA + CO2 + NADH + H+ (R01933, EC 1.2.1.-). Catalysed by dihydrolipoyl dehydrogenase: lpdA.
  (S)-Malate <=> Fumarate. (S)-Malate <=> Fumarate + H2O (R01082, EC 4.2.1.2). Catalysed by fumarate hydratase, class II: M2919_08600.
  D-Glucose 1-phosphate <=> alpha-D-Glucose 6-phosphate (R00959, EC 5.4.2.2). Catalysed by phosphoglucomutase: M2919_09120.
  alpha-D-Glucose 6-phosphate <=> beta-D-Glucose 6-phosphate (R02739, EC 5.3.1.9). Catalysed by glucose-6-phosphate isomerase: M2919_09265.
  beta-D-Glucose 6-phosphate <=> D-Glucono-1,5-lactone 6-phosphate. beta-D-Glucose 6-phosphate + NADP+ <=> D-Glucono-1,5-lactone 6-phosphate + NADPH + H+ (R02736, EC 1.1.1.363, 1.1.1.49). Catalysed by glucose-6-phosphate 1-dehydrogenase: zwf (M2919_05160).
  6-Phospho-D-gluconate <=> D-Ribulose 5-phosphate. 6-Phospho-D-gluconate + NADP+ <=> D-Ribulose 5-phosphate + CO2 + NADPH + H+ (R01528, EC 1.1.1.44). Catalysed by 6-phosphogluconate dehydrogenase: gndA (M2919_00625), gnd (M2919_05085).
  6-Phospho-D-gluconate <=> D-Ribulose 5-phosphate. 6-Phospho-D-gluconate + NAD+ <=> D-Ribulose 5-phosphate + CO2 + NADH + H+ (R10221, EC 1.1.1.343). Catalysed by 6-phosphogluconate dehydrogenase: gndA, gnd.
  beta-D-Glucose 6-phosphate <=> D-Glucono-1,5-lactone 6-phosphate. beta-D-Glucose 6-phosphate + NAD+ <=> D-Glucono-1,5-lactone 6-phosphate + NADH + H+ (R10907, EC 1.1.1.363). Catalysed by glucose-6-phosphate 1-dehydrogenase: zwf.
  alpha-D-Glucose 6-phosphate <=> beta-D-Fructose 6-phosphate (R02740, EC 5.3.1.9). Catalysed by glucose-6-phosphate isomerase: M2919_09265.
  alpha-D-Glucose 6-phosphate <=> D-Fructose 6-phosphate (R13199, EC 5.3.1.9). Catalysed by glucose-6-phosphate isomerase: M2919_09265.
  D-Glucose 1-phosphate <=> D-Glucose 6-phosphate (R08639, EC 5.4.2.2). Catalysed by phosphoglucomutase: M2919_09120.
  D-Glucose 6-phosphate <=> D-Glucose. ATP + D-Glucose <=> ADP + D-Glucose 6-phosphate (R00299, EC 2.7.1.2). Catalysed by glucokinase: M2919_08670.
  D-Glucose 6-phosphate <=> D-Fructose 6-phosphate (R00771, EC 5.3.1.9). Catalysed by glucose-6-phosphate isomerase: M2919_09265.
  1D-myo-Inositol 3-phosphate <=> myo-Inositol. 1D-myo-Inositol 3-phosphate + H2O <=> myo-Inositol + Orthophosphate (R01187, EC 3.1.3.25). Catalysed by myo-inositol-1(or 4)-monophosphatase: M2919_05495.
  myo-Inositol <=> 2,4,6/3,5-Pentahydroxycyclohexanone. myo-Inositol + NAD+ <=> 2,4,6/3,5-Pentahydroxycyclohexanone + NADH + H+ (R01183, EC 1.1.1.18). Catalysed by myo-inositol 2-dehydrogenase / D-chiro-inositol 1-dehydrogenase: iolG (M2919_04940), iolG (M2919_04955).
  Penicillin <=> 6-Aminopenicillanate. Penicillin + H2O <=> Carboxylate + 6-Aminopenicillanate (R02170, EC 3.5.1.11). Catalysed by penicillin V amidase: M2919_07085.
  Aminofructose 6-phosphate <=> Iminoerythrose 4-phosphate. Aminofructose 6-phosphate + D-Ribose 5-phosphate <=> Iminoerythrose 4-phosphate + Sedoheptulose 7-phosphate (R06590, EC 2.2.1.1). Catalysed by transketolase: tkt.
  AMP <=> ADP. ATP + AMP <=> 2 ADP (R00127, EC 2.7.4.3). Catalysed by adenylate kinase: M2919_06840.
  IMP <=> Xanthosine 5'-phosphate. IMP + NAD+ + H2O <=> Xanthosine 5'-phosphate + NADH + H+ (R01130, EC 1.1.1.205). Catalysed by IMP dehydrogenase: guaB (M2919_06470).
  Xanthosine 5'-phosphate <=> Xanthine. Xanthosine 5'-phosphate + Diphosphate <=> Xanthine + 5-Phospho-alpha-D-ribose 1-diphosphate (R02142, EC 2.4.2.8). Catalysed by hypoxanthine phosphoribosyltransferase: hpt (M2919_07935).
  Xanthosine <=> Xanthine. Xanthosine + Orthophosphate <=> Xanthine + alpha-D-Ribose 1-phosphate (R02297, EC 2.4.2.1). Catalysed by purine-nucleoside phosphorylase: deoD (M2919_06695); purine/pyrimidine-nucleoside phosphorylase: M2919_03895.
  L-Asparagine <=> L-Aspartate. L-Asparagine + H2O <=> L-Aspartate + Ammonia (R00485, EC 3.5.1.1). Catalysed by L-asparaginase: M2919_09275.
  L-Asparagine <=> L-Aspartate. ATP + L-Aspartate + L-Glutamine + H2O <=> AMP + Diphosphate + L-Asparagine + L-Glutamate (R00578, EC 6.3.5.4). Catalysed by asparagine synthase (glutamine-hydrolysing): asnB (M2919_01600).
  (S)-Lactate <=> Pyruvate. (S)-Lactate + NAD+ <=> Pyruvate + NADH + H+ (R00703, EC 1.1.1.27). Catalysed by L-lactate dehydrogenase: M2919_02030.
  Ethanol <=> Acetaldehyde. Ethanol + NAD+ <=> Acetaldehyde + NADH + H+ (R00754, EC 1.1.1.1). Catalysed by acetaldehyde dehydrogenase / alcohol dehydrogenase: adhE (M2919_04865).
  L-Leucine <=> 4-Methyl-2-oxopentanoate. L-Leucine + 2-Oxoglutarate <=> 4-Methyl-2-oxopentanoate + L-Glutamate (R01090, EC 2.6.1.42). Catalysed by branched-chain amino acid aminotransferase: M2919_02475.
  alpha-D-Glucose <=> beta-D-Glucose (R01602, EC 5.1.3.3). Catalysed by aldose 1-epimerase: M2919_04130.
  beta-D-Glucose <=> beta-D-Glucose 6-phosphate. ATP + beta-D-Glucose <=> ADP + beta-D-Glucose 6-phosphate (R01600, EC 2.7.1.2). Catalysed by glucokinase: M2919_08670.
  Apo-[acyl-carrier protein] <=> Acyl-carrier protein. CoA + Apo-[acyl-carrier protein] <=> Adenosine 3',5'-bisphosphate + Acyl-carrier protein (R01625, EC 2.7.8.7). Catalysed by holo-[acyl-carrier protein] synthase: acpS (M2919_03740).
  alpha-D-Glucose <=> alpha-D-Glucose 6-phosphate. ATP + alpha-D-Glucose <=> ADP + alpha-D-Glucose 6-phosphate (R01786, EC 2.7.1.2). Catalysed by glucokinase: M2919_08670.
  Prunasin <=> Mandelonitrile. Prunasin + H2O <=> Mandelonitrile + D-Glucose (R02558, EC 3.2.1.21). Catalysed by beta-glucosidase: bglX.
  N6-Acetyl-LL-2,6-diaminoheptanedioate <=> LL-2,6-Diaminoheptanedioate. N6-Acetyl-LL-2,6-diaminoheptanedioate + H2O <=> Acetate + LL-2,6-Diaminoheptanedioate (R02733, EC 3.5.1.47). Catalysed by N-acetyldiaminopimelate deacetylase: M2919_00700.
  Prunasin <=> Amygdalin. Prunasin + D-Glucose <=> Amygdalin + H2O (R02985, EC 3.2.1.21). Catalysed by beta-glucosidase: bglX.
  Links (S)-2-Methylbutanoyl-CoA and CoA. (S)-2-Methylbutanoyl-CoA + Enzyme N6-(dihydrolipoyl)lysine <=> CoA + [Dihydrolipoyllysine-residue (2-methylpropanoyl)transferase] S-(2-methylbutanoyl)dihydrolipoyllysine (R03174, EC 2.3.1.168). Catalysed by 2-oxoisovalerate dehydrogenase E2 component (dihydrolipoyl transacylase): M2919_02350.
  1-(5'-Phosphoribosyl)-5-amino-4-(N-succinocarboxamide)-imidazole <=> 1-(5'-Phosphoribosyl)-5-amino-4-imidazolecarboxamide. 1-(5'-Phosphoribosyl)-5-amino-4-(N-succinocarboxamide)-imidazole <=> Fumarate + 1-(5'-Phosphoribosyl)-5-amino-4-imidazolecarboxamide (R04559, EC 4.3.2.2). Catalysed by adenylosuccinate lyase: M2919_08590.
  N6-Acetyl-LL-2,6-diaminoheptanedioate <=> N-Acetyl-L-2-amino-6-oxopimelate. N6-Acetyl-LL-2,6-diaminoheptanedioate + 2-Oxoglutarate <=> N-Acetyl-L-2-amino-6-oxopimelate + L-Glutamate (R04467, EC 2.6.1.-). Catalysed by aminotransferase: M2919_01000.
  UDP-glucose <=> D-Glucose 1-phosphate. UTP + D-Glucose 1-phosphate <=> Diphosphate + UDP-glucose (R00289, EC 2.7.7.9). Catalysed by UTP--glucose-1-phosphate uridylyltransferase: galU (M2919_08930).
  Sucrose <=> D-Fructose. Sucrose + H2O <=> D-Fructose + D-Glucose (R00801, EC 3.2.1.26). Catalysed by beta-fructofuranosidase: M2919_05745.
  Enzyme N6-(dihydrolipoyl)lysine + NAD+ <=> Enzyme N6-(lipoyl)lysine + NADH + H+ (R07618, EC 1.8.1.4). Catalysed by dihydrolipoyl dehydrogenase: lpdA.
  Sinigrin-6-phosphate + H2O <=> Allyl isothiocyanate + Sulfate + D-Glucose 6-phosphate (R13792, EC 3.2.1.86). Catalysed by 6-phospho-beta-glucosidase: M2919_00880, M2919_03225, M2919_04680, M2919_05990, M2919_07130.

[Other genes on the map]
  ppdK (M2919_05075): pyruvate, phosphate dikinase [K01006; EC 2.7.9.1]
  plsX (M2919_03630): phosphate acyltransferase [K03621; EC 2.3.1.274]

[Modules complete in this genome]
  Cysteine biosynthesis, serine => cysteine (M00021)
  C10-C20 isoprenoid biosynthesis, bacteria (M00364)
  dTDP-L-Rha biosynthesis, Glc-1P => dTDP-L-Rha (M00793)

[Related pathways]
  Glycolysis / Gluconeogenesis; Citrate cycle (TCA cycle); Pentose phosphate pathway; Ascorbate and aldarate metabolism; Arginine biosynthesis; Purine metabolism; Alanine, aspartate and glutamate metabolism; Glycine, serine and threonine metabolism; Cysteine and methionine metabolism; Valine, leucine and isoleucine degradation; Valine, leucine and isoleucine biosynthesis; Lysine biosynthesis; Tryptophan metabolism; Phenylalanine, tyrosine and tryptophan biosynthesis; Cyanoamino acid metabolism; Starch and sucrose metabolism; Streptomycin biosynthesis; Polyketide sugar unit biosynthesis; Acarbose and validamycin biosynthesis; Glycerophospholipid metabolism; Glyoxylate and dicarboxylate metabolism; Butanoate metabolism; Riboflavin metabolism; Pantothenate and CoA biosynthesis; Terpenoid backbone biosynthesis; Biosynthesis of various plant secondary metabolites
